Gut microbiome atlas model msp_1125: Pantothenate and CoA biosynthesis
Organism: Eggerthella sp. CAG:368 (metagenomic species pangenome msp_1125)
13 reactions.
The model file names no subsystems; reactions are grouped by the subsystem or pathway that their identifiers have in BiGG, VMH, KEGG or MetaCyc, so a group may be only a fragment of its pathway.

1. 2-Acetolactate pyruvate-lyase (carboxylating), EC 2.2.1.6, 4.1.3.18
   2 Pyruvate + H+ → CO2 + ALCTT  (cytosol)

2. 2,3-Dihydroxy-3-methylbutanoate:NADP+ oxidoreductase (isomerizing), EC 1.1.1.86
   NADPH + H+ + ALCTT → NADP + 2,3-Dihydroxy-isovalerate  (cytosol)

3. 2,3-Dihydroxy-3-methylbutanoate hydro-lyase, EC 4.2.1.9
   2,3-Dihydroxy-isovalerate → H2O + 3-Methyl-2-oxobutanoate  (cytosol)

4. 5,10-Methylenetetrahydrofolate:3-methyl-2-oxobutanoate, EC 2.1.2.11
   H2O + 3-Methyl-2-oxobutanoate + 5-10-Methylenetetrahydrofolate ⇌ Tetrahydrofolate + 2-Dehydropantoate  (cytosol)

5. (R)-Pantoate:NADP+ 2-oxidoreductase, EC 1.1.1.169
   NADPH + H+ + 2-Dehydropantoate → NADP + Pantoate  (cytosol)

6. ATP:pantothenate 4'-phosphotransferase, EC 2.7.1.33, 2.7.1.34
   ATP + Pantetheine → ADP + Phosphopantetheine  (cytosol)

7. ATP:pantetheine-4'-phosphate adenylyltransferase, EC 2.7.7.3
   ATP + Phosphopantetheine ⇌ PPi + Dephospho-CoA  (cytosol)

8. ATP:dephospho-CoA 3'-phosphotransferase, EC 2.7.1.24
   ATP + Dephospho-CoA → ADP + CoA  (cytosol)

9. ATP:pantothenate 4'-phosphotransferase, EC 2.7.1.33
   ATP + N-Pantothenoylcysteine ⇌ ADP + (R)-4'-Phosphopantothenoyl-L-cysteine  (cytosol)

10. N-[(R)-4'-Phosphopantothenoyl]-L-cysteine carboxy-lyase, EC 4.1.1.36
   H+ + (R)-4'-Phosphopantothenoyl-L-cysteine → CO2 + Phosphopantetheine  (cytosol)

11. CoA:apo-[acyl-carrier-protein] pantetheinephosphotransferase, EC 2.7.8.7
   CoA + apo-ACP → Adenosine 3-5-bisphosphate + ACP  (cytosol)

12. ATP:pantothenate 4'-phosphotransferase, EC 2.7.1.33
   ATP + PAN → ADP + 4-phosphopantothenate  (cytosol)

13. phosphopantothenate-cysteine ligase, EC 6.3.2.5
   CTP + L-Cysteine + 4-phosphopantothenate → PPi + CMP + (R)-4'-Phosphopantothenoyl-L-cysteine  (cytosol)